One subsystem of SRR9220600.asm1 (Gibbons-Lab/2021_microbiome_course_data), a genome-scale metabolic model of an organism or community that the file does not name: 3 reactions and 5 genes.
The model file names no subsystems; reactions are grouped by the subsystem or pathway that their identifiers have in BiGG, VMH, KEGG or MetaCyc, so a group may be only a fragment of its pathway.

1. 6 aminopenicillanic acid transport via outer membrane porin
   6 Aminopenicillanic acid [extracellular space] <-> 6 Aminopenicillanic acid [periplasm]
   Genes: k141_110_201 or k141_123_4 or k141_68_435 or k141_88_95

2. Penicillin Amidase, EC 3.5.1.11
   H2O + Penicillin G C16H18N2O4S <-> 6 Aminopenicillanic acid + Phenylacetic acid  (periplasm)
   Genes: k141_39_20

3. Penicillin transport via outer membrane porin
   Penicillin G C16H18N2O4S [extracellular space] <-> Penicillin G C16H18N2O4S [periplasm]
   Genes: k141_110_201 or k141_123_4 or k141_68_435 or k141_88_95

Genes: k141_110_201, k141_123_4, k141_68_435, k141_88_95, k141_39_20

Subsystem: penicillin breakdown